163_or_mb1_mdr_rdr_dp_mb2_lib_bz_fix (JorgeAEP/JorgeEspejel_MasterThesis): Secondary transporters
Organism: an organism or community that the file does not name
5 reactions and 3 genes.
The model file names no subsystems; reactions are grouped by the subsystem or pathway that their identifiers have in BiGG, VMH, KEGG or MetaCyc, so a group may be only a fragment of its pathway.

reaction | equation | compartment | EC | gene rule | PMID
ABG4t2 | 4-aminobenzoate-glutamate [extracellular space] + H+ [extracellular space] -> 4-aminobenzoate-glutamate [cytosol] + H+ [cytosol] | several | - | - | -
CHORt2: Chorismate transport inout via proton symport | Chorismate [extracellular space] + H+ [extracellular space] -> Chorismate [cytosol] + H+ [cytosol] | several | - | - | -
DDGLCNt2r: 2-dehydro-3-deoxy-D-gluconate transport via proton symport, reversible | 2-Dehydro-3-deoxy-D-gluconate [extracellular space] + H+ [extracellular space] -> 2-Dehydro-3-deoxy-D-gluconate [cytosol] + H+ [cytosol] | several | - | PLDIME_01879 | -
MALt3r | H+ [extracellular space] + L-Malate [cytosol] -> H+ [cytosol] + L-Malate [extracellular space] | several | - | PLDIME_05880 | -
r2136: Major Facilitator(MFS) TCDB:2.A.1.14.6 | Sodium [extracellular space] + Phosphate [extracellular space] -> Sodium [cytosol] + Phosphate [cytosol] | several | - | PLDIME_02244 | -